Purine metabolism in Limosilactobacillus reuteri subsp. murium
Subsystem of Lactobacillus reuteri lpuph (Tjmoutinho/Lactobacillus), a genome-scale metabolic model of Limosilactobacillus reuteri subsp. murium. It holds 58 reactions and 46 genes.
The model file names no subsystems; reactions are grouped by the subsystem or pathway that their identifiers have in BiGG, VMH, KEGG or MetaCyc, so a group may be only a fragment of its pathway.

1. ATP phosphohydrolase (protein-secreting) (rxn00062_c), EC 3.6.1.15, 3.6.1.3, 3.6.1.5
   H2O + ATP → ADP + Phosphate + H+  (cytosol)
   Genes: 863368_._3_._peg_._1919 or 863368_._3_._peg_._720

2. guanosine-3',5'-bis(diphosphate) 3'-diphosphohydrolase (rxn00242_c), EC 3.1.7.2
   H2O + Guanosine 3',5'-bis(diphosphate) → PPi + GDP  (cytosol)
   Genes: 863368_._3_._peg_._1776

3. ATP:AMP phosphotransferase (rxn00097_c), EC 2.7.4.3
   ATP + AMP + H+ ⇌ 2 ADP  (cytosol)
   Genes: 863368_._3_._peg_._479

4. 2'-Deoxyguanosine 5'-triphosphate:oxydized-thioredoxin 2'-oxidoreductase (rxn05234_c), EC 1.17.4.2
   GTP + trdrd → H2O + dGTP + trdox  (cytosol)
   Genes: 863368_._3_._peg_._1420

5. ATP:dGDP phosphotransferase (rxn01353_c), EC 2.7.4.6
   ATP + dGDP ⇌ ADP + dGTP  (cytosol)
   Genes: 863368_._3_._peg_._1918

6. 2'-Deoxyadenosine 5'-diphosphate:oxidized-thioredoxin 2'-oxidoreductase (rxn05231_c), EC 1.17.4.1
   ADP + trdrd ⇌ H2O + dADP + trdox  (cytosol)
   Genes: 863368_._3_._peg_._1112 and 863368_._3_._peg_._1113 and 863368_._3_._peg_._1308

7. ATP:dAMP phosphotransferase (rxn01127_c), EC 2.7.4.11, 2.7.4.3
   ATP + H+ + dAMP ⇌ ADP + dADP  (cytosol)
   Genes: 863368_._3_._peg_._479

8. ATP:dADP phosphotransferase (rxn00839_c), EC 2.7.4.6
   ATP + dADP ⇌ ADP + dATP  (cytosol)
   Genes: 863368_._3_._peg_._1918

9. 5-phosphoribosylamine:diphosphate phospho-alpha-D-ribosyltransferase (glutamate-amidating) (rxn00790_c), EC 2.4.2.14
   H2O + L-Glutamine + PRPP → PPi + L-Glutamate + H+ + 5-Phosphoribosylamine  (cytosol)
   Genes: 863368_._3_._peg_._1541

10. 5-Phospho-D-ribosylamine:glycine ligase (ADP-forming) (rxn02895_c), EC 6.3.4.13
   ATP + Glycine + 5-Phosphoribosylamine → ADP + Phosphate + H+ + GAR  (cytosol)
   Genes: 863368_._3_._peg_._1545

11. 10-Formyltetrahydrofolate:5'-phosphoribosylglycinamide formyltransferase (rxn03004_c), EC 2.1.2.2
   10-Formyltetrahydrofolate + GAR ⇌ H+ + Tetrahydrofolate + N-Formyl-GAR  (cytosol)
   Genes: 863368_._3_._peg_._1543 or 863368_._3_._peg_._1543

12. 10-Formyltetrahydrofolate:5'-phosphoribosyl-5-amino-4-imidazolecarboxamide formyltransferase (rxn03137_c), EC 2.1.2.3
   10-Formyltetrahydrofolate + AICAR ⇌ Tetrahydrofolate + FAICAR  (cytosol)
   Genes: 863368_._3_._peg_._1544 and 863368_._3_._peg_._1544

13. IMP 1,2-hydrolase (decyclizing) (rxn00832_c), EC 2.1.2.3, 3.5.4.10
   H2O + IMP ⇌ FAICAR  (cytosol)
   Genes: 863368_._3_._peg_._1544 and 863368_._3_._peg_._1544

14. 5'-Phosphoribosylformylglycinamide:L-glutamine amido-ligase (ADP-forming) (rxn03084_c), EC 6.3.5.3
   H2O + ATP + L-Glutamine + N-Formyl-GAR → ADP + Phosphate + L-Glutamate + H+ + 5'-Phosphoribosylformylglycinamidine  (cytosol)
   Genes: 863368_._3_._peg_._1538 and 863368_._3_._peg_._1539 and 863368_._3_._peg_._1540

15. 2-(Formamido)-N1-(5-phosphoribosyl)acetamidine cyclo-ligase (ADP-forming) (rxn02937_c), EC 6.3.3.1
   ATP + 5'-Phosphoribosylformylglycinamidine ⇌ ADP + Phosphate + H+ + AIR  (cytosol)
   Genes: 863368_._3_._peg_._1542 or 863368_._3_._peg_._1542

16. ATP:GDP phosphotransferase (rxn00237_c), EC 2.7.4.6
   ATP + GDP ⇌ ADP + GTP  (cytosol)
   Genes: 863368_._3_._peg_._1918

17. Adenosine 5'-monophosphate phosphohydrolase (rxn00132_c), EC 3.1.3.5
   H2O + AMP → Phosphate + Adenosine  (cytosol)
   Genes: 863368_._3_._peg_._8

18. Adenosine ribohydrolase (rxn00927_c), EC 3.2.2.1, 3.2.2.7, 3.2.2.8
   H2O + Adenosine ⇌ D-Ribose + Adenine  (cytosol)
   Genes: 863368_._3_._peg_._663

19. Xanthosine ribohydrolase (rxn01545_c), EC 3.2.2.1, 3.2.2.8
   H2O + Xanthosine ⇌ D-Ribose + XAN  (cytosol)
   Genes: 863368_._3_._peg_._663

20. Inosine ribohydrolase (rxn01299_c), EC 3.2.2.1, 3.2.2.2, 3.2.2.8
   H2O + Inosine ⇌ D-Ribose + HYXN  (cytosol)
   Genes: 863368_._3_._peg_._663

21. Guanosine ribohydrolase (rxn01226_c), EC 3.2.2.1, 3.2.2.8
   H2O + Guanosine ⇌ D-Ribose + Guanine  (cytosol)
   Genes: 863368_._3_._peg_._663

22. guanosine:phosphate alpha-D-ribosyltransferase (rxn01548_c), EC 2.4.2.1, 2.4.2.15
   Phosphate + Guanosine ⇌ Guanine + Ribose 1-phosphate  (cytosol)
   Genes: 863368_._3_._peg_._588

23. GMP:diphosphate 5-phospho-alpha-D-ribosyltransferase (rxn00915_c), EC 2.4.2.22, 2.4.2.7, 2.4.2.8
   PRPP + Guanine → PPi + H+ + GMP  (cytosol)
   Genes: 863368_._3_._peg_._1967 or 863368_._3_._peg_._881

24. inosine-5'-phosphate:NADP+ oxidoreductase (aminating) (rxn00837_c), EC 1.6.6.8, 1.7.1.7
   NADPH + 2 H+ + GMP → NADP + NH3 + IMP  (cytosol)
   Genes: 863368_._3_._peg_._1224

25. IMP:L-aspartate ligase (GDP-forming) (rxn00838_c), EC 6.3.4.4
   GTP + L-Aspartate + IMP → Phosphate + GDP + 2 H+ + Adenylosuccinate  (cytosol)
   Genes: 863368_._3_._peg_._1223

26. N6-(1,2-dicarboxyethyl)AMP AMP-lyase (fumarate-forming) (rxn00800_c), EC 4.3.2.2
   Adenylosuccinate ⇌ AMP + Fumarate  (cytosol)
   Genes: 863368_._3_._peg_._1536 or 863368_._3_._peg_._1536

27. 1-(5'-Phosphoribosyl)-5-amino-4-(N-succinocarboxamide)-imidazole AMP-lyase (rxn03136_c), EC 4.3.2.2
   SAICAR ⇌ H+ + Fumarate + AICAR  (cytosol)
   Genes: 863368_._3_._peg_._1536 or 863368_._3_._peg_._1536

28. Inosine 5'-monophosphate phosphohydrolase (rxn00831_c), EC 3.1.3.5, 3.1.3.99
   H2O + IMP → Phosphate + Inosine  (cytosol)
   Genes: 863368_._3_._peg_._8

29. inosine:phosphate alpha-D-ribosyltransferase (rxn01358_c), EC 2.4.2.1, 2.4.2.15
   Phosphate + Inosine ⇌ HYXN + Ribose 1-phosphate  (cytosol)
   Genes: 863368_._3_._peg_._588

30. IMP:diphosphate phospho-D-ribosyltransferase (rxn00836_c), EC 2.4.2.8
   PRPP + HYXN → PPi + H+ + IMP  (cytosol)
   Genes: 863368_._3_._peg_._1967 or 863368_._3_._peg_._881

31. IMP:NAD+ oxidoreductase (rxn00834_c), EC 1.1.1.205
   H2O + NAD + IMP ⇌ NADH + H+ + XMP  (cytosol)
   Genes: 863368_._3_._peg_._586

32. Xanthosine 5'-phosphate phosphohydrolase (rxn01961_c), EC 3.1.3.5
   H2O + XMP → Phosphate + Xanthosine  (cytosol)
   Genes: 863368_._3_._peg_._8

33. Xanthosine:orthophosphate ribosyltransferase (rxn01649_c), EC 2.4.2.-, 2.4.2.1
   Phosphate + Xanthosine ⇌ XAN + Ribose 1-phosphate  (cytosol)
   Genes: 863368_._3_._peg_._588 or 863368_._3_._peg_._939

34. XMP:pyrophosphate phosphoribosyltransferase (rxn01544_c), EC 2.4.2.22, 2.4.2.8
   PRPP + XAN → PPi + H+ + XMP  (cytosol)
   Genes: (863368_._3_._peg_._1967 or 863368_._3_._peg_._881) or 863368_._3_._peg_._464

35. Adenosine:phosphate alpha-D-ribosyltransferase (rxn01138_c), EC 2.4.2.1
   Phosphate + Adenosine ⇌ Adenine + Ribose 1-phosphate  (cytosol)
   Genes: 863368_._3_._peg_._588

36. AMP:diphosphate phospho-D-ribosyltransferase (rxn00139_c), EC 2.4.2.7, 2.4.2.8
   PRPP + Adenine → PPi + AMP + H+  (cytosol)
   Genes: 863368_._3_._peg_._1692

37. Deoxyadenosine:orthophosphate ribosyltransferase (rxn01859_c), EC 2.4.2.1
   Phosphate + Deoxyadenosine ⇌ Adenine + deoxyribose-1-phosphate  (cytosol)
   Genes: 863368_._3_._peg_._588

38. Deoxyguanosine:orthophosphate ribosyltransferase (rxn01446_c), EC 2.4.2.1, 2.4.2.4
   Phosphate + Deoxyguanosine ⇌ Guanine + deoxyribose-1-phosphate  (cytosol)
   Genes: 863368_._3_._peg_._588

39. Deoxyinosine:orthophosphate ribosyltransferase (rxn01985_c), EC 2.4.2.1, 2.4.2.4
   Phosphate + Deoxyinosine ⇌ HYXN + deoxyribose-1-phosphate  (cytosol)
   Genes: 863368_._3_._peg_._588

40. urate-3-ribonucleoside:phosphate D-ribosyltransferase (rxn06205_c), EC 2.4.2.16
   Phosphate + Urate-3-ribonucleoside ⇌ Urate + Ribose 1-phosphate  (cytosol)
   Genes: 863368_._3_._peg_._589

41. Guanosine 5'-monophosphate phosphohydrolase (rxn00913_c), EC 3.1.3.5
   H2O + GMP → Phosphate + Guanosine  (cytosol)
   Genes: 863368_._3_._peg_._8

42. ATP:GMP phosphotransferase (rxn00239_c), EC 2.7.4.8
   ATP + H+ + GMP ⇌ ADP + GDP  (cytosol)
   Genes: 863368_._3_._peg_._1579 or 863368_._3_._peg_._1579

43. ATP:adenosine 5'-phosphotransferase (rxn00134_c), EC 2.7.1.20, 2.7.1.74
   ATP + Adenosine ⇌ ADP + AMP + H+  (cytosol)
   Genes: 863368_._3_._peg_._444

44. 1-(5-Phosphoribosyl)-5-amino-4-carboxyimidazole:L-aspartate ligase (ADP-forming) (rxn03147_c), EC 6.3.2.6
   ATP + L-Aspartate + 5'-Phosphoribosyl-4-carboxy-5-aminoimidazole → ADP + Phosphate + H+ + SAICAR  (cytosol)
   Genes: 863368_._3_._peg_._1537 or 863368_._3_._peg_._1542

45. ATP:IDP phosphotransferase (rxn00515_c), EC 2.7.4.6
   ATP + IDP ⇌ ADP + ITP  (cytosol)
   Genes: 863368_._3_._peg_._1918

46. ADPribose ribophosphohydrolase (rxn00775_c), EC 3.6.1.-, 3.6.1.13, 3.6.1.21
   H2O + ADPribose → AMP + 2 H+ + ribose-5-phosphate  (cytosol)
   Genes: 863368_._3_._peg_._1999 or 863368_._3_._peg_._827

47. ATP:GTP 3'-diphosphotransferase (rxn00303_c), EC 2.7.6.5
   ATP + GTP ⇌ AMP + 2 H+ + Guanosine 5'-triphosphate,3'-diphosphate  (cytosol)
   Genes: 863368_._3_._peg_._1776 or (863368_._3_._peg_._1234 or 863368_._3_._peg_._149)

48. Urea amidohydrolase (rxn00101_c), EC 3.5.1.5
   H2O + 2 H+ + Urea → CO2 + 2 NH3  (cytosol)
   Genes: ((863368_._3_._peg_._1176 or 863368_._3_._peg_._1177) and 863368_._3_._peg_._1175 and 863368_._3_._peg_._1176) or (863368_._3_._peg_._1172 and 863368_._3_._peg_._1173)

49. 2'-Deoxyguanosine 5'-diphosphate:oxidized-thioredoxin 2'-oxidoreductase (rxn05233_c), EC 1.17.4.1
   GDP + trdrd → H2O + dGDP + trdox  (cytosol)
   Genes: 863368_._3_._peg_._1112 and 863368_._3_._peg_._1113 and 863368_._3_._peg_._1308

50. ATP:(d)GMP phosphotransferase (rxn01509_c), EC 2.7.4.12, 2.7.4.8
   ATP + H+ + dGMP ⇌ ADP + dGDP  (cytosol)
   Genes: 863368_._3_._peg_._1579 or 863368_._3_._peg_._1579

51. ATP:carbamate phosphotransferase (rxn00114_c), EC 2.7.2.2
   ATP + CO2 + NH3 ⇌ ADP + 2 H+ + Carbamoylphosphate  (cytosol)
   Genes: 863368_._3_._peg_._1475

52. 5-Hydroxyisourate amidohydrolase (rxn04453_c), EC 3.5.2.17
   H2O + 5-Hydroxyisourate → H+ + 5-Hydroxy-2-oxo-4-ureido-2,5-dihydro-1H-imidazole-5-carboxylate  (cytosol)
   Genes: 863368_._3_._peg_._579

53. rxn04457 (rxn04457_c)
   5-Hydroxy-2-oxo-4-ureido-2,5-dihydro-1H-imidazole-5-carboxylate → CO2 + (R)-Allantoin  (cytosol)

54. 2'-Deoxyadenosine 5'-triphosphate:oxydized-thioredoxin 2'-oxidoreductase (rxn05232_c), EC 1.17.4.2
   ATP + trdrd → H2O + dATP + trdox  (cytosol)
   Genes: 863368_._3_._peg_._1420

55. 2'-Deoxyguanosine 5'-monophosphate phosphohydrolase (rxn01445_c), EC 3.1.3.5
   H2O + dGMP → Phosphate + Deoxyguanosine  (cytosol)
   Genes: 863368_._3_._peg_._8

56. ATP:deoxyguanosine 5'-phosphotransferase (rxn01444_c), EC 2.7.1.113
   ATP + Deoxyguanosine ⇌ ADP + H+ + dGMP  (cytosol)
   Genes: ((863368_._3_._peg_._1392 or 863368_._3_._peg_._523) and (863368_._3_._peg_._1392 or 863368_._3_._peg_._523)) or (863368_._3_._peg_._1392 or 863368_._3_._peg_._523)

57. ATP:deoxyadenosine 5'-phosphotransferase (rxn01508_c), EC 2.7.1.76
   ATP + Deoxyadenosine ⇌ ADP + H+ + dAMP  (cytosol)
   Genes: (863368_._3_._peg_._1392 or 863368_._3_._peg_._523) and (863368_._3_._peg_._1392 or 863368_._3_._peg_._523)

58. 2'-Deoxyadenosine 5'-monophosphate phosphohydrolase (rxn01507_c), EC 3.1.3.5
   H2O + dAMP → Phosphate + Deoxyadenosine  (cytosol)
   Genes: 863368_._3_._peg_._8

Genes: 863368_._3_._peg_._1967, 863368_._3_._peg_._881, 863368_._3_._peg_._1919, 863368_._3_._peg_._720, 863368_._3_._peg_._588, 863368_._3_._peg_._1536, 863368_._3_._peg_._1776, 863368_._3_._peg_._1224, 863368_._3_._peg_._479, 863368_._3_._peg_._8, 863368_._3_._peg_._1420, 863368_._3_._peg_._1392, 863368_._3_._peg_._523, 863368_._3_._peg_._663, 863368_._3_._peg_._1692, 863368_._3_._peg_._1541, 863368_._3_._peg_._1918, 863368_._3_._peg_._1223, 863368_._3_._peg_._1579, 863368_._3_._peg_._1537, 863368_._3_._peg_._1542, 863368_._3_._peg_._464, 863368_._3_._peg_._1544, 863368_._3_._peg_._1999, 863368_._3_._peg_._827, 863368_._3_._peg_._1545, 863368_._3_._peg_._589, 863368_._3_._peg_._1112, 863368_._3_._peg_._1113, 863368_._3_._peg_._1308, 863368_._3_._peg_._1234, 863368_._3_._peg_._149, 863368_._3_._peg_._1176, 863368_._3_._peg_._1177, 863368_._3_._peg_._1175, 863368_._3_._peg_._1172, 863368_._3_._peg_._1173, 863368_._3_._peg_._586, 863368_._3_._peg_._1538, 863368_._3_._peg_._1539, 863368_._3_._peg_._1540, 863368_._3_._peg_._444, 863368_._3_._peg_._1475, 863368_._3_._peg_._939, 863368_._3_._peg_._579, 863368_._3_._peg_._1543